Pathway: One carbon pool by folate - Mannheimia haemolytica 89010807N lktA-
KEGG pathway mhay00670
Organism: Mannheimia haemolytica 89010807N lktA- (Prokaryotes > Bacteria > other Gammaproteobacteria > Mannheimia)
Derived from the reference map by orthology, which does not show that the pathway is active here.
Class: Metabolism > Metabolism of cofactors and vitamins

C1-unit interconversion, prokaryotes (module M00140, partly present)
Step 1: Tetrahydrofolate <=> 5,10-Methylenetetrahydrofolate. 5,10-Methylenetetrahydrofolate + Glycine + H2O <=> Tetrahydrofolate + L-Serine (R00945, EC 2.1.2.1). Catalysed by glycine hydroxymethyltransferase: glyA (VK67_03215).
Step 2: 5,10-Methylenetetrahydrofolate <=> 5,10-Methenyltetrahydrofolate. 5,10-Methylenetetrahydrofolate + NADP+ <=> 5,10-Methenyltetrahydrofolate + NADPH (R01220, EC 1.5.1.5). Catalysed by methylenetetrahydrofolate dehydrogenase (NADP+) / methenyltetrahydrofolate cyclohydrolase: VK67_04585.
Step 3: 5,10-Methenyltetrahydrofolate <=> 10-Formyltetrahydrofolate. 5,10-Methenyltetrahydrofolate + H2O <=> 10-Formyltetrahydrofolate + H+ (R01655, EC 3.5.4.9). Catalysed by methylenetetrahydrofolate dehydrogenase (NADP+) / methenyltetrahydrofolate cyclohydrolase: VK67_04585.
Step 4: 10-Formyltetrahydrofolate <=> Tetrahydrofolate. Reaction R00943. No gene is listed for this step.

Further reactions
5-Methyltetrahydrofolate <=> Tetrahydrofolate. 5-Methyltetrahydrofolate + L-Homocysteine <=> Tetrahydrofolate + L-Methionine (R00946, EC 2.1.1.13). Catalysed by 5-methyltetrahydrofolate--homocysteine methyltransferase: VK67_10590.
5,10-Methylenetetrahydrofolate <=> Dihydrofolate. dUMP + 5,10-Methylenetetrahydrofolate <=> Dihydrofolate + dTMP (R02101, EC 2.1.1.45). Catalysed by thymidylate synthase: VK67_02450.
Dihydrofolate <=> Tetrahydrofolate. Tetrahydrofolate + NAD+ <=> Dihydrofolate + NADH + H+ (R00936, EC 1.5.1.3). Catalysed by dihydrofolate reductase: VK67_08845.
Dihydrofolate <=> Tetrahydrofolate. Tetrahydrofolate + NADP+ <=> Dihydrofolate + NADPH + H+ (R00939, EC 1.5.1.3). Catalysed by dihydrofolate reductase: VK67_08845.
5,10-Methylenetetrahydrofolate => 5-Methyltetrahydrofolate. 5-Methyltetrahydrofolate + NAD+ <=> 5,10-Methylenetetrahydrofolate + NADH + H+ (R07168, EC 1.5.1.54). Catalysed by methylenetetrahydrofolate reductase (NADH): metF (VK67_10540).
Folinic acid => 5,10-Methenyltetrahydrofolate. ATP + Folinic acid + H+ <=> ADP + Orthophosphate + 5,10-Methenyltetrahydrofolate (R02301, EC 6.3.3.2). Catalysed by 5-formyltetrahydrofolate cyclo-ligase: VK67_02665.
5,10-Methenyltetrahydrofolate => Tetrahydrofolate. 5'-Phosphoribosylglycinamide + 5,10-Methenyltetrahydrofolate + H2O <=> 5'-Phosphoribosyl-N-formylglycinamide + Tetrahydrofolate (R04326, EC 2.1.2.2). Catalysed by phosphoribosylglycinamide formyltransferase 1: purN (VK67_03235).
10-Formyltetrahydrofolate => Tetrahydrofolate. 10-Formyltetrahydrofolate + H2O <=> Formate + Tetrahydrofolate (R00944, EC 3.5.1.10). Catalysed by formyltetrahydrofolate deformylase: VK67_05560.
10-Formyltetrahydrofolate => Tetrahydrofolate. L-Methionyl-tRNA + 10-Formyltetrahydrofolate <=> Tetrahydrofolate + N-Formylmethionyl-tRNA (R03940, EC 2.1.2.9). Catalysed by methionyl-tRNA formyltransferase: fmt (VK67_00670).
10-Formyltetrahydrofolate <=> Tetrahydrofolate. 10-Formyltetrahydrofolate + 5'-Phosphoribosylglycinamide <=> Tetrahydrofolate + 5'-Phosphoribosyl-N-formylglycinamide (R04325, EC 2.1.2.2). Catalysed by phosphoribosylglycinamide formyltransferase 1: purN.
10-Formyltetrahydrofolate <=> Tetrahydrofolate. 10-Formyltetrahydrofolate + 1-(5'-Phosphoribosyl)-5-amino-4-imidazolecarboxamide <=> Tetrahydrofolate + 1-(5'-Phosphoribosyl)-5-formamido-4-imidazolecarboxamide (R04560, EC 2.1.2.3). Catalysed by phosphoribosylaminoimidazolecarboxamide formyltransferase / IMP cyclohydrolase: purH (VK67_09790).
Folate => Tetrahydrofolate. Tetrahydrofolate + 2 NAD+ <=> Folate + 2 NADH + 2 H+ (R00937, EC 1.5.1.3). Catalysed by dihydrofolate reductase: VK67_08845.
Folate => Tetrahydrofolate. Tetrahydrofolate + 2 NADP+ <=> Folate + 2 NADPH + 2 H+ (R00940, EC 1.5.1.3). Catalysed by dihydrofolate reductase: VK67_08845.
Folate <=> Dihydrofolate. Dihydrofolate + NAD+ <=> Folate + NADH + H+ (R02235, EC 1.5.1.3). Catalysed by dihydrofolate reductase: VK67_08845.
Folate <=> Dihydrofolate. Dihydrofolate + NADP+ <=> Folate + NADPH + H+ (R02236, EC 1.5.1.3). Catalysed by dihydrofolate reductase: VK67_08845.

Modules complete in this genome
Tetrahydrofolate biosynthesis, GTP => THF (M00126)
